(R)- and (S)-3-hydroxybutanoate biosynthesis (engineered) in an organism or community that the file does not name
Subsystem of filtered-Reactions.tbl (DriesClose/Validation-PaRMMoSaHN), a genome-scale metabolic model of an organism or community that the file does not name. It holds 30 reactions and 6 genes.

- 2 Acetyl-CoA <-> CoA + Acetoacetyl-CoA in the cytosol. Acetyl-CoA:acetyl-CoA C-acetyltransferase (EC 2.3.1.16, 2.3.1.9), encoded by EGBHEG_13825 or EGBHEG_24725. KEGG R00238; MetaNetX MNXR95194.
- NAD + (S)-3-Hydroxybutyryl-CoA <-> H+ + NADH + Acetoacetyl-CoA in the cytosol. (S)-3-Hydroxybutanoyl-CoA:NAD+ oxidoreductase (EC 1.1.1.35), encoded by EGBHEG_23535. KEGG R01975; MetaNetX MNXR100541.
- H+ + NADPH + Acetoacetyl-CoA -> NADP + (R)-3-Hydroxybutanoyl-CoA in the cytosol. (R)-3-Hydroxybutanoyl-CoA:NADP+ oxidoreductase (EC 1.1.1.36), encoded by EGBHEG_12445 or EGBHEG_18890 or EGBHEG_23375. KEGG R01977; MetaNetX MNXR107256.
- 2 H+ + NADPH + Acetoacetyl-CoA -> NADP + 3-Hydroxybutanoyl-CoA in the cytosol. (S)-3-Hydroxybutanoyl-CoA:NADP+ oxidoreductase (EC 1.1.1.157), encoded by EGBHEG_12445 or EGBHEG_18890 or EGBHEG_23375 or EGBHEG_23535. KEGG R05576; MetaNetX MNXR109694.
- NAD + M_3_Hydroxybutyryl_CoA <-> 2 H+ + NADH + Acetoacetyl-CoA in the cytosol. 3_Hydroxybutyryl_CoA_reductase (EC 1.1.1.36), encoded by EGBHEG_12445 or EGBHEG_18890 or EGBHEG_23375.
- Acetyl-CoA + Butyryl-CoA <-> CoA + 3-Oxohexanoyl-CoA in the cytosol. butanoyl-CoA:acetyl-CoA C-butanoyltransferase (EC 2.3.1.9, 2.3.1.16), encoded by EGBHEG_13825 or EGBHEG_24725. KEGG R01177; MetaNetX MNXR95196.
- NAD + (S)-Hydroxyhexanoyl-CoA <-> H+ + NADH + 3-Oxohexanoyl-CoA in the cytosol. (S)-Hydroxyhexanoyl-CoA:NAD+ oxidoreductase (EC 1.1.1.35), encoded by EGBHEG_23535. KEGG R04748; MetaNetX MNXR100543.
- H+ + NADPH + 3-Oxohexanoyl-CoA <-> NADP + (R)-Hydroxyhexanoyl-CoA in the cytosol. (3R)-3-Hydroxyacyl-CoA:NADP+ oxidoreductase (EC 1.1.1.36), encoded by EGBHEG_12445 or EGBHEG_18890 or EGBHEG_23375.
- NAD + (S)-3-Hydroxyhexadecanoyl-CoA <-> H+ + NADH + 3-Oxopalmitoyl-CoA in the cytosol. (S)-3-Hydroxyhexadecanoyl-CoA:NAD+ oxidoreductase (EC 1.1.1.35), encoded by EGBHEG_23535. KEGG R04737; MetaNetX MNXR100548.
- NAD + (S)-3-Hydroxydodecanoyl-CoA <-> H+ + NADH + 3-Oxododecanoyl-CoA in the cytosol. (S)-3-Hydroxydodecanoyl-CoA:NAD+ oxidoreductase (EC 1.1.1.35), encoded by EGBHEG_23535. KEGG R04741; MetaNetX MNXR100546.
- H+ + NADPH + 3-Oxododecanoyl-CoA <-> NADP + (R)-3-Hydroxydodecanoyl-CoA in the cytosol. (R)-Hydroxyacyl-CoA:NADP oxidoreductase (EC 1.1.1.36), encoded by EGBHEG_12445 or EGBHEG_18890 or EGBHEG_23375.
- NAD + (S)-Hydroxydecanoyl-CoA <-> H+ + NADH + 3-Oxodecanoyl-CoA in the cytosol. (S)-Hydroxydecanoyl-CoA:NAD+ oxidoreductase (EC 1.1.1.35), encoded by EGBHEG_23535. KEGG R04743; MetaNetX MNXR100545.
- H+ + NADPH + 3-Oxodecanoyl-CoA <-> NADP + (R)-Hydroxydecanoyl-CoA in the cytosol. (3R)-3-Hydroxyacyl-CoA:NADP+ oxidoreductase (EC 1.1.1.36), encoded by EGBHEG_12445 or EGBHEG_18890 or EGBHEG_23375.
- NAD + (S)-Hydroxyoctanoyl-CoA <-> H+ + NADH + 3-Oxooctanoyl-CoA in the cytosol. (S)-Hydroxyoctanoyl-CoA:NAD+ oxidoreductase (EC 1.1.1.35), encoded by EGBHEG_23535. KEGG R04745; MetaNetX MNXR100544.
- H+ + NADPH + 3-Oxooctanoyl-CoA <-> NADP + (R)-Hydroxyoctanoyl-CoA in the cytosol. (3R)-3-Hydroxyacyl-CoA:NADP+ oxidoreductase (EC 1.1.1.36), encoded by EGBHEG_12445 or EGBHEG_18890 or EGBHEG_23375.
- NAD + 3alpha,7alpha,24-Trihydroxy-5beta-cholestanoyl-CoA <-> H+ + NADH + 3alpha,7alpha-Dihydroxy-5beta-24-oxocholestanoyl-CoA in the cytosol. 3alpha,7alpha,24-trihydroxy-5beta-cholestanoyl-CoA:NAD+ oxidoreductase (EC 1.1.1.35), encoded by EGBHEG_23535. KEGG R04810; MetaNetX MNXR109134.
- NAD + 3alpha,7alpha,12alpha,24-Tetrahydroxy-5beta-cholestanoyl-CoA <-> H+ + NADH + 3alpha,7alpha,12alpha-Trihydroxy-5beta-24-oxocholestanoyl-CoA in the cytosol. 3alpha,7alpha,12alpha,24-tetrahydroxy-5beta-cholestanoyl-CoA:NAD+ oxidoreductase (EC 1.1.1.35), encoded by EGBHEG_23535. KEGG R04812; MetaNetX MNXR109136.
- NAD + (24R,25R)-3alpha,7alpha,12alpha,24-Tetrahydroxy-5beta-cholestan-26- oyl-CoA <-> H+ + NADH + 3alpha,7alpha,12alpha-Trihydroxy-5beta-24-oxocholestanoyl-CoA in the cytosol. 3alpha,7alpha,12alpha,24-tetrahydroxy-5beta-cholestanoyl-CoA:NAD+ oxidoreductase (EC 1.1.1.35), encoded by EGBHEG_23535.
- NAD + (Hydroxymethylphenyl)succinyl-CoA <-> H+ + NADH + Benzoylsuccinyl-CoA in the cytosol. (3S)-3-Hydroxyacyl-CoA:NAD+ oxidoreductase (EC 1.1.1.35), encoded by EGBHEG_23535. KEGG R05575; MetaNetX MNXR109693.
- H+ + NADH + 3-Oxoadipyl-CoA -> NAD + (3S)-3-Hydroxyadipyl-CoA in the cytosol. (S)-3-hydroxyacyl-CoA:NAD+ oxidoreductase (EC 1.1.1.35), encoded by EGBHEG_23535. KEGG R06941; MetaNetX MNXR100555.
- NAD + (S)-3-Hydroxyacyl-CoA <-> H+ + NADH + 3-Oxoacyl-CoA in the cytosol. (3S)-3-Hydroxyacyl-CoA:NAD+ oxidoreductase (EC 1.1.1.35), encoded by EGBHEG_23535. KEGG R01778; MetaNetX MNXR100551.
- NADP + (R)-3-Hydroxyacyl-CoA <-> H+ + NADPH + 3-Oxoacyl-CoA in the cytosol. (3R)-3-Hydroxyacyl-CoA:NADP+ oxidoreductase (EC 1.1.1.36), encoded by EGBHEG_12445 or EGBHEG_18890 or EGBHEG_23375. KEGG R01779; MetaNetX MNXR107165.
- H+ + NADH + 3-Oxotetradecanoyl-CoA -> NAD + (S)-3-Hydroxytetradecanoyl-CoA in the cytosol. (S)-3-Hydroxytetradecanoyl-CoA:NAD+ oxidoreductase (EC 1.1.1.35), encoded by EGBHEG_23535. KEGG R04739; MetaNetX MNXR100547.
- NAD + 3-Hydroxy-OPC8-CoA <-> H+ + NADH + 3-Oxo-OPC8-CoA in the cytosol. rxn07680 (EC 1.1.1.35), encoded by EGBHEG_23535. KEGG R07890; MetaNetX MNXR111473.
- NAD + 3-Hydroxy-OPC6-CoA <-> H+ + NADH + 3-Oxo-OPC6-CoA in the cytosol. rxn07684 (EC 1.1.1.35), encoded by EGBHEG_23535. KEGG R07894; MetaNetX MNXR111477.
- NAD + 3-Hydroxy-OPC4-CoA <-> H+ + NADH + 3-Oxo-OPC4-CoA in the cytosol. rxn07688 (EC 1.1.1.35), encoded by EGBHEG_23535. KEGG R07898; MetaNetX MNXR111481.
- NAD + 3-Hydroxy-5-methylhex-4-enoyl-CoA <-> H+ + NADH + 5-Methyl-3-oxo-4-hexenoyl-CoA in the cytosol. 3-hydroxy-5-methylhex-4-enoyl-CoA:NAD+ oxidoreductase (EC 1.1.1.35), encoded by EGBHEG_23535. KEGG R08094; MetaNetX MNXR111673.
- NAD + (S)-3-Hydroxyoctadecanoyl-CoA -> H+ + NADH + 3-Oxostearoyl-CoA in the cytosol. 3-hydroxyacyl-CoA dehydrogenase (3-oxooctadecanoyl-CoA) (EC 1.1.1.35), encoded by EGBHEG_23535.
- H+ + NADPH + 3-Oxotetradecanoyl-CoA <-> NADP + (R)-3-hydroxytetradecanoyl-coa in the cytosol. (3R)-3-Hydroxyacyl-CoA:NADP+ oxidoreductase (EC 1.1.1.36), encoded by EGBHEG_12445 or EGBHEG_18890 or EGBHEG_23375.
- NAD + (2R)-3-hydroxy-2-methylpropanoate <-> H+ + NADH + (2S)-2-methyl-3-oxopropanoate in the cytosol. 3-Hydroxy-2-methylpropanoate:NAD+ oxidoreductase (EC 1.1.1.35), encoded by EGBHEG_23535.

Genes: EGBHEG_13825, EGBHEG_24725, EGBHEG_23535, EGBHEG_12445, EGBHEG_18890, EGBHEG_23375